reductive TCA cycle II in an organism or community that the file does not name
Subsystem of GCA_003479805.1 (dienerlab/2026_strain_course), a genome-scale metabolic model of an organism or community that the file does not name. It holds 8 reactions and 1 gene.

1. citrate hydroxymutase (rxn00973_c0), EC 4.2.1.3
   Citrate ⇌ Isocitrate  (cytosol)
   Genes: QUHV01000014_1_16
   KEGG R01324; MetaNetX MNXR95384

2. isocitrate hydro-lyase (cis-aconitate-forming) (rxn01388_c0), EC 4.2.1.3
   Isocitrate ⇌ H2O + cis-Aconitate  (cytosol)
   Genes: QUHV01000014_1_16
   KEGG R01900; MetaNetX MNXR95387

3. citrate hydro-lyase (cis-aconitate-forming) (rxn00974_c0), EC 4.2.1.3
   Citrate ⇌ H2O + cis-Aconitate  (cytosol)
   Genes: QUHV01000014_1_16
   KEGG R01325; MetaNetX MNXR95386

4. isocitrate hydro-lyase (cis-aconitate-forming) (rxn15280_c0), EC 4.2.1.3
   D-threo-Isocitric acid ⇌ H2O + cis-Aconitate  (cytosol)
   Genes: QUHV01000014_1_16

5. isocitrate hydro-lyase (cis-aconitate-forming) (rxn15281_c0), EC 4.2.1.3
   D-erythro-Isocitric acid ⇌ H2O + cis-Aconitate  (cytosol)
   Genes: QUHV01000014_1_16

6. pyruvate ferredoxin oxidoreductase (rxn05938_c0), EC 1.2.7.1
   H+ + CO2 + Acetyl-CoA + 2 Reducedferredoxin ⇌ Pyruvate + CoA + 2 Oxidizedferredoxin  (cytosol)

7. citrate hydroxymutase (rxn15171_c0), EC 4.2.1.3
   Citrate ⇌ D-threo-Isocitric acid  (cytosol)
   Genes: QUHV01000014_1_16

8. citrate hydroxymutase (rxn15172_c0), EC 4.2.1.3
   Citrate ⇌ D-erythro-Isocitric acid  (cytosol)
   Genes: QUHV01000014_1_16